Model Exported from COBRA Toolbox (hongzhonglu/yeast_GEM_multi_omics_analysis), a genome-scale metabolic model of Saccharomyces cerevisiae S288C: subsystems with one or two reactions

Biotin metabolism
1. 8-amino-7-oxononanoate synthase
   H+ + L-alanine + pimeloyl-CoA -> 8-amino-7-oxononanoate + CO2 + CoA  (cytoplasm)
   Note: model.S(601,77) curated (PR #222)

Fatty acid degradation
1. acetyl-CoA C-acetyltransferase
   2 acetyl-CoA <-> acetoacetyl-CoA + CoA  (cytoplasm)
   Genes: ERG10
2. acetyl-CoA C-acetyltransferase
   2 acetyl-CoA <-> acetoacetyl-CoA + CoA  (cytoplasm)
   Genes: ERG10

Glycosylphosphatidylinositol (gpi)-anchor biosynthesis
1. GPI-anchor assembly, step 2
   6-(N-acetyl-alpha-D-glucosaminyl)-1-phosphatidyl-1D-myo-inositol + H2O <-> 6-(alpha-D-glucosaminyl)-1-phosphatidyl-1D-myo-inositol + acetate + H+  (cytoplasm)
   Genes: GPI12
   Note: alternative MetaNetX ID MNXR95258 (PR #220) | KEGG ID curated (PR #220)
2. GPI-anchor assembly, step 9
   6-O-{alpha-D-mannosyl-(1->2)-alpha-D-mannosyl-(1->6)-2-O-[(2-aminoethyl)phosphoryl]-alpha-D-mannosyl-(1->4)-alpha-D-glucosaminyl}-O-acyl-1-phosphatidyl-1D-myo-inositol + phosphatidylethanolamine backbone <-> 6-[6-(2-aminoethylphosphoryl)-alpha-mannosyl-(1->6)-2-(2-aminoethylphosphoryl)-alpha-mannosyl-(1->6)-alpha-2-(2-aminoethylphosphoryl)mannosyl-(1->4)-alpha-glucosaminyl]-O-acyl-1-phosphatidyl-1D-myo-inositol + diglyceride backbone  (cytoplasm)
   Genes: GPI11 or GPI13

Propanoate metabolism
1. methylglyoxal synthase
   dihydroxyacetone phosphate -> methylglyoxal + phosphate  (cytoplasm)

Superoxide metabolism
1. superoxide:superoxide oxidoreductase
   2 H+ + 2 superoxide -> hydrogen peroxide + oxygen  (cytoplasm)
   Genes: SOD2
   Note: added after new annotation (PR #142) | rxnDirection curated (PR #227)
2. superoxide:superoxide oxidoreductase
   2 H+ + 2 superoxide -> hydrogen peroxide + oxygen  (cytoplasm)
   Genes: SOD1
   Note: added after new annotation (PR #142) | rxnDirection curated (PR #227)

Transport [m, v]
1. Zinc transporter YKE4
   Zn(2+) (s_4026) <-> Zn(2+) (s_4027)  (cytoplasm)
   Genes: ZRC1 or COT1
   Note: added after new annotation (PR #142)

Other
1. Benzil reductase ((S)-benzoin forming) IRC24 (EC 1.1.1.320) (Increased recombination centers protein 24)
   NADP(+) + (S)-benzoin <-> H+ + NADPH + benzil  (cytoplasm)
   Genes: IRC24
   Note: added after new annotation (PR #142)
2. Acylamide aminohydrolase
   H2O + Benzamide <-> ammonium + Benzoate  (cytoplasm)
   Genes: AMD2
   Note: added after new annotation (PR #142)

Ascorbate and aldarate metabolism
1. D-Glucuronolactone:NAD+ oxidoreductase
   2 H2O + NAD + D-Glucuronolactone -> 3 H+ + NADH + D-Glucarate  (cytoplasm)
   Genes: HFD1
   Note: added after new annotation (PR #142) | rxnDirection curated (PR #227)
2. 4-Trimethylammoniobutanal:NAD+ 1-oxidoreductase; 4-Trimethylammoniobutanal:NAD+ oxidoreductase
   H2O + NAD + 4-Trimethylammoniobutanal <-> 2 H+ + NADH + 4-Trimethylammoniobutanoate  (cytoplasm)
   Genes: HFD1
   Note: added after new annotation (PR #142) | model.S(601,3658) curated (PR #222)

Insect hormone biosynthesis
1. farnesal:NAD+ oxidoreductase
   H2O + NAD + 2-trans,6-trans-Farnesal <-> 2 H+ + NADH + Farnesoic acid  (cytoplasm)
   Genes: HFD1
   Note: added after new annotation (PR #142) | model.S(601,3668) curated (PR #222)

Taurine and hypotaurine metabolism
1. alkaline phosphatase
   H2O + cysteamine S-phosphate -> phosphate + cysteamine  (cytoplasm)
2. Cysteamine:oxygen oxidoreductase
   oxygen + cysteamine -> H+ + hypotaurine  (cytoplasm)